AGORA2 Lactococcus lactis subsp lactis IO 1: Peptide metabolism
Organism: Lactococcus lactis subsp lactis IO 1
18 reactions and 2 genes.
Reactions are grouped by the subsystem they have in other AGORA2 strains.

1. Hydrolysis of L-alanyl-L-aspartate, EC 3.4.11.23
   L-alanyl-L-aspartate + Water <=> L-alanine + L-aspartate  (cytoplasm)
   Genes: LILO_RS02710 or LILO_RS03375

2. Hydrolysis of L-alanyl-L-glutamine, EC 3.4.11.23
   L-alanyl-L-glutamine + Water <=> L-alanine + L-glutamine  (cytoplasm)
   Genes: LILO_RS02710 or LILO_RS03375

3. Hydrolysis of L-alanyl-L-glutamate, EC 3.4.11.23
   L-alanyl-L-glutamate + Water <=> L-alanine + L-glutamate  (cytoplasm)
   Genes: LILO_RS02710 or LILO_RS03375

4. Hydrolysis of L-alanylglycine, EC 3.4.11.23
   L-alanylglycine + Water <=> L-alanine + Glycine  (cytoplasm)
   Genes: LILO_RS02710 or LILO_RS03375

5. Hydrolysis of L-alanyl-L-histidine, EC 3.4.11.23
   L-alanyl-L-histidine + Water <=> L-alanine + L-histidine  (cytoplasm)
   Genes: LILO_RS02710 or LILO_RS03375

6. Hydrolysis of L-alanyl-L-leucine, EC 3.4.11.23
   L-alanyl-L-leucine + Water <=> L-alanine + L-leucine  (cytoplasm)
   Genes: LILO_RS02710 or LILO_RS03375

7. Hydrolysis of L-alanyl-L-threonine, EC 3.4.11.23
   L-alanyl-L-threonine + Water <=> L-alanine + L-threonine  (cytoplasm)
   Genes: LILO_RS02710 or LILO_RS03375

8. Hydrolysis of L-methionyl-L-alanine, EC 3.4.11.23
   Water + L-methionyl-L-alanine <=> L-alanine + L-methionine  (cytoplasm)
   Genes: LILO_RS02710 or LILO_RS03375

9. Hydrolysis of Glycyl-L-methionine, EC 3.4.11.23
   Glycyl-L-methionine + Water <=> Glycine + L-methionine  (cytoplasm)
   Genes: LILO_RS02710 or LILO_RS03375

10. Hydrolysis of Glycyl-L-asparagine, EC 3.4.11.23
   Glycyl-L-asparagine + Water <=> L-asparagine + Glycine  (cytoplasm)
   Genes: LILO_RS02710 or LILO_RS03375

11. Hydrolysis of Glycyl-L-aspartate, EC 3.4.11.23
   Glycyl-L-aspartate + Water <=> L-aspartate + Glycine  (cytoplasm)
   Genes: LILO_RS02710 or LILO_RS03375

12. Hydrolysis of Glycyl-L-glutamine, EC 3.4.11.23
   Glycyl-L-glutamine + Water <=> L-glutamine + Glycine  (cytoplasm)
   Genes: LILO_RS02710 or LILO_RS03375

13. Hydrolysis of Glycyl-L-glutamate, EC 3.4.11.23
   Glycyl-L-glutamate + Water <=> L-glutamate + Glycine  (cytoplasm)
   Genes: LILO_RS02710 or LILO_RS03375

14. Hydrolysis of Glycylleucine, EC 3.4.11.2
   Glycylleucine + Water <=> Glycine + L-leucine  (cytoplasm)
   Genes: LILO_RS02710 or LILO_RS03375

15. Hydrolysis of Glycylphenylalanine, EC 3.4.11.2
   Glycylphenylalanine + Water <=> Glycine + L-phenylalanine  (cytoplasm)
   Genes: LILO_RS02710 or LILO_RS03375

16. Hydrolysis of Prolylglycine, EC 3.4.13.18
   Glycylproline + Water <=> Glycine + L-proline  (cytoplasm)
   Genes: LILO_RS02710 or LILO_RS03375

17. Hydrolysis of Glycyl-L-tyrosine, EC 3.4.11.23
   Glycyl-L-tyrosine + Water <=> Glycine + L-tyrosine  (cytoplasm)
   Genes: LILO_RS02710 or LILO_RS03375

18. Gly-Cys aminopeptidase
   Gly-Cys + Water => L-cysteine + Glycine  (cytoplasm)
   Genes: LILO_RS02710 or LILO_RS03375

Genes: LILO_RS02710, LILO_RS03375